One subsystem of Path2Models BMID000000140244, a genome-scale metabolic model of Rhodobacter sphaeroides (strain KD131 / KCTC 12085): 3 reactions and 6 genes.
The model assigns no subsystems; reactions are grouped by the KEGG pathway of their KEGG reaction, so a group may be only a fragment of its pathway. Arrows are two-way because the pipeline did not curate directions.

- H(+) + NADH(2-) + 3-oxoadipyl-CoA(5-) ⇌ 3-hydroxyadipyl-CoA + NAD(+) in the intracellular. (S)-3-hydroxyacyl-CoA:NAD+ oxidoreductase (EC 1.1.1.157, 1.1.1.35), encoded by RSKD131_3108 or RSKD131_0512 or MetaCyc_GH1P_4529_MONOMER or MetaCyc_GH1P_3152_MONOMER or MetaCyc_GH1P_518_MONOMER.
- H2O + 2,3-didehydroadipoyl-CoA ⇌ 3-hydroxyadipyl-CoA in the intracellular. (3S)-3-hydroxyacyl-CoA hydro-lyase (EC 4.2.1.17), encoded by RSKD131_0512.
- H2O + NADP(+) + 6-oxohexanoate ⇌ 2 H(+) + adipate(2-) + NADPH in the intracellular. 6-oxohexanoate:NADP oxidoreductase (EC 1.2.1.4, 1.2.1.63), encoded by RSKD131_3190.

Subsystem: Caprolactam degradation